# Glycine, serine and threonine metabolism - Pseudomonas putida BIRD-1
KEGG pathway ppb00260
Organism: Pseudomonas putida BIRD-1 (Prokaryotes > Bacteria > other Gammaproteobacteria > Pseudomonas)
Projected from a reference pathway through KEGG orthologs, so not all of it need apply to this organism.
Class: Metabolism > Amino acid metabolism

[Betaine degradation, bacteria, betaine => pyruvate (module M00975, complete in this genome)]
Step 1: Betaine => N,N-Dimethylglycine. Betaine + NADH + H+ + Oxygen <=> N,N-Dimethylglycine + NAD+ + Formaldehyde + H2O (R13016, EC 1.14.13.251). Catalysed by glycine betaine monooxygenase A: PPUBIRD1_0344; glycine betaine monooxygenase B: PPUBIRD1_0346.
Step 2: N,N-Dimethylglycine => Sarcosine. N,N-Dimethylglycine + 2 Oxidized ferredoxin + H2O <=> Sarcosine + Formaldehyde + 2 Reduced ferredoxin + 2 H+ (R13028, EC 1.5.7.3). Catalysed by N,N-dimethylglycine/sarcosine dehydrogenase: PPUBIRD1_0340; N,N-dimethylglycine/sarcosine dehydrogenase ferredoxin subunit: PPUBIRD1_0341; N,N-dimethylglycine/sarcosine catabolism electron transfer flavoprotein subunit alpha: PPUBIRD1_0342; N,N-dimethylglycine/sarcosine catabolism electron transfer flavoprotein subunit beta: PPUBIRD1_0343.
Step 3: Sarcosine => Glycine. Sarcosine + H2O + Oxygen <=> Glycine + Formaldehyde + Hydrogen peroxide (R00610, EC 1.5.3.1). Catalysed by sarcosine oxidase, subunit alpha: soxA_2 (PPUBIRD1_0356); sarcosine oxidase, subunit beta: soxB (PPUBIRD1_0354); sarcosine oxidase, subunit delta: soxD (PPUBIRD1_0355); sarcosine oxidase, subunit gamma: soxG (PPUBIRD1_0357). Alternatively: Sarcosine + Tetrahydrofolate + Oxygen <=> Glycine + 5,10-Methylenetetrahydrofolate + Hydrogen peroxide (R12967, EC 1.5.3.24). Catalysed by sarcosine oxidase, subunit alpha: soxA_2; sarcosine oxidase, subunit beta: soxB; sarcosine oxidase, subunit delta: soxD; sarcosine oxidase, subunit gamma: soxG. Alternatively: Sarcosine + 2 Oxidized ferredoxin + H2O <=> Glycine + Formaldehyde + 2 Reduced ferredoxin + 2 H+ (R13029, EC 1.5.7.3). Catalysed by N,N-dimethylglycine/sarcosine dehydrogenase: PPUBIRD1_0340; N,N-dimethylglycine/sarcosine dehydrogenase ferredoxin subunit: PPUBIRD1_0341; N,N-dimethylglycine/sarcosine catabolism electron transfer flavoprotein subunit alpha: PPUBIRD1_0342; N,N-dimethylglycine/sarcosine catabolism electron transfer flavoprotein subunit beta: PPUBIRD1_0343.
Step 4: Glycine <=> L-Serine. 5,10-Methylenetetrahydrofolate + Glycine + H2O <=> Tetrahydrofolate + L-Serine (R00945, EC 2.1.2.1). Catalysed by glycine hydroxymethyltransferase: glyA_2 (PPUBIRD1_0711), glyA (PPUBIRD1_0353).
Step 5: L-Serine => Pyruvate. L-Serine <=> Pyruvate + Ammonia (R00220, EC 4.3.1.17, 4.3.1.19). Catalysed by L-serine dehydratase: PPUBIRD1_2588, PPUBIRD1_1037, sda (PPUBIRD1_0326); threonine dehydratase: PPUBIRD1_2547, ilvA (PPUBIRD1_2345), PPUBIRD1_4940; L-serine/L-threonine ammonia-lyase: PPUBIRD1_2805.

[Threonine biosynthesis, aspartate => homoserine => threonine (module M00018, complete in this genome)]
Step 1: L-Aspartate => 4-Phospho-L-aspartate. ATP + L-Aspartate <=> ADP + 4-Phospho-L-aspartate (R00480, EC 2.7.2.4). Catalysed by aspartate kinase: PPUBIRD1_1430.
Step 2: 4-Phospho-L-aspartate => L-Aspartate 4-semialdehyde. L-Aspartate 4-semialdehyde + Orthophosphate + NADP+ <=> 4-Phospho-L-aspartate + NADPH + H+ (R02291, EC 1.2.1.11). Catalysed by aspartate-semialdehyde dehydrogenase: asd (PPUBIRD1_3679).
Step 3: L-Aspartate 4-semialdehyde <=> L-Homoserine. L-Homoserine + NAD+ <=> L-Aspartate 4-semialdehyde + NADH + H+ (R01773, EC 1.1.1.3). Catalysed by homoserine dehydrogenase: hom (PPUBIRD1_4089), PPUBIRD1_0707. Alternatively: L-Homoserine + NADP+ <=> L-Aspartate 4-semialdehyde + NADPH + H+ (R01775, EC 1.1.1.3). Catalysed by homoserine dehydrogenase: hom, PPUBIRD1_0707.
Step 4: L-Homoserine => O-Phospho-L-homoserine. ATP + L-Homoserine <=> ADP + O-Phospho-L-homoserine (R01771, EC 2.7.1.39). Catalysed by homoserine kinase type II: thrB (PPUBIRD1_0149).
Step 5: O-Phospho-L-homoserine => L-Threonine. O-Phospho-L-homoserine + H2O <=> L-Threonine + Orthophosphate (R01466, EC 4.2.3.1). Catalysed by threonine synthase: PPUBIRD1_4088, PPUBIRD1_0705.

[Serine biosynthesis, glycerate-3P => serine (module M00020, complete in this genome)]
Step 1: 3-Phospho-D-glycerate <=> 3-Phosphonooxypyruvate. 3-Phospho-D-glycerate + NAD+ <=> 3-Phosphonooxypyruvate + NADH + H+ (R01513, EC 1.1.1.95). Catalysed by D-3-phosphoglycerate dehydrogenase / 2-oxoglutarate reductase: PPUBIRD1_3152, serA (PPUBIRD1_4946).
Step 2: 3-Phosphonooxypyruvate <=> O-Phospho-L-serine. O-Phospho-L-serine + 2-Oxoglutarate <=> 3-Phosphonooxypyruvate + L-Glutamate (R04173, EC 2.6.1.52). Catalysed by phosphoserine aminotransferase: PPUBIRD1_3845.
Step 3: O-Phospho-L-serine => L-Serine. O-Phospho-L-serine + H2O <=> L-Serine + Orthophosphate (R00582, EC 3.1.3.3). Catalysed by phosphoserine phosphatase: serB (PPUBIRD1_4696).

[Betaine biosynthesis, choline => betaine (module M00555, complete in this genome)]
Step 1: Choline => Betaine aldehyde. Choline + Acceptor <=> Betaine aldehyde + Reduced acceptor (R01025, EC 1.1.99.1). Catalysed by choline dehydrogenase: betA (PPUBIRD1_2104), PPUBIRD1_4853.
Step 2: Betaine aldehyde => Betaine. Betaine aldehyde + NAD+ + H2O <=> Betaine + NADH + 2 H+ (R02565, EC 1.2.1.8). Catalysed by betaine-aldehyde dehydrogenase: betB (PPUBIRD1_4852), PPUBIRD1_0751. Alternatively: Betaine aldehyde + NADP+ + H2O <=> Betaine + NADPH + 2 H+ (R02566, EC 1.2.1.8). Catalysed by betaine-aldehyde dehydrogenase: betB, PPUBIRD1_0751.

[Glycine cleavage system (module M00621, complete in this genome)]
Step 1: Glycine + Lipoylprotein <=> [Protein]-S8-aminomethyldihydrolipoyllysine + CO2 (R03425, EC 1.4.4.2). Catalysed by glycine cleavage system P protein (glycine dehydrogenase): gcvP_2 (PPUBIRD1_4987), gcvP (PPUBIRD1_1038).
Step 2: [Protein]-S8-aminomethyldihydrolipoyllysine + Tetrahydrofolate <=> Dihydrolipoylprotein + 5,10-Methylenetetrahydrofolate + Ammonia (R04125, EC 2.1.2.10). Catalysed by glycine cleavage system T protein (aminomethyltransferase): gcvT_2 (PPUBIRD1_4989), gcvT (PPUBIRD1_1036).
Step 3: Dihydrolipoylprotein => Lipoylprotein. Dihydrolipoylprotein + NAD+ <=> Lipoylprotein + NADH + H+ (R03815, EC 1.8.1.4). Catalysed by dihydrolipoyl dehydrogenase: lpdG (PPUBIRD1_1665), lpdV (PPUBIRD1_1438), lpd3 (PPUBIRD1_0036).
Step 4: From the substrate of step 2: Glycine + Tetrahydrofolate => Ammonia + 5,10-Methylenetetrahydrofolate. Glycine + Tetrahydrofolate + NAD+ <=> 5,10-Methylenetetrahydrofolate + Ammonia + CO2 + NADH + H+ (R01221, EC 1.4.1.27). Catalysed by glycine cleavage system P protein (glycine dehydrogenase): gcvP_2, gcvP; dihydrolipoyl dehydrogenase: lpdG, lpdV, lpd3; glycine cleavage system T protein (aminomethyltransferase): gcvT_2, gcvT; glycine cleavage system H protein: PPUBIRD1_4988, PPUBIRD1_1039.

[Further reactions]
* L-Aspartate 4-semialdehyde => L-2,4-Diaminobutanoate. L-Glutamate + L-Aspartate 4-semialdehyde <=> 2-Oxoglutarate + L-2,4-Diaminobutanoate (R06977, EC 2.6.1.76). Catalysed by diaminobutyrate-2-oxoglutarate transaminase: PPUBIRD1_1626.
* L-Cystathionine <=> L-Cysteine. L-Cystathionine + H2O <=> L-Cysteine + Ammonia + 2-Oxobutanoate (R01001, EC 4.4.1.1). Catalysed by cystathionine gamma-lyase: PPUBIRD1_1304.
* L-Threonine <=> Glycine. L-Threonine <=> Glycine + Acetaldehyde (R00751, EC 4.1.2.48). Catalysed by threonine aldolase: PPUBIRD1_0351.
* Aminoacetone => Methylglyoxal. Aminoacetone + H2O + Oxygen <=> Methylglyoxal + Ammonia + Hydrogen peroxide (R02529, EC 1.4.3.4). Catalysed by monoamine oxidase: PPUBIRD1_4769.
* Creatine => Sarcosine. Creatine + H2O <=> Sarcosine + Urea (R01566, EC 3.5.3.3). Catalysed by creatinase: PPUBIRD1_2061.
* Glycine <=> L-Allothreonine. L-Allothreonine <=> Glycine + Acetaldehyde (R06171, EC 4.1.2.48). Catalysed by threonine aldolase: PPUBIRD1_0351.
* L-Allothreonine => L-2-Amino-3-oxobutanoic acid. L-Allothreonine + NADP+ <=> L-2-Amino-3-oxobutanoic acid + NADPH + H+ (R10851, EC 1.1.1.381). Catalysed by 3-hydroxy acid dehydrogenase / malonic semialdehyde reductase: PPUBIRD1_0526.
* L-Threonine => 2-Oxobutanoate. L-Threonine <=> 2-Oxobutanoate + Ammonia (R00996, EC 4.3.1.19). Catalysed by threonine dehydratase: PPUBIRD1_2547, ilvA, PPUBIRD1_4940; L-serine/L-threonine ammonia-lyase: PPUBIRD1_2805.
* L-Serine <=> D-Serine (R00589, EC 5.1.1.10). Catalysed by amino-acid racemase: alr (PPUBIRD1_2040).
* D-Serine <=> Pyruvate. D-Serine <=> Pyruvate + Ammonia (R00221, EC 4.3.1.18). Catalysed by D-serine dehydratase: PPUBIRD1_2990.
* L-Serine => Phosphatidylserine. CDP-diacylglycerol + L-Serine <=> CMP + Phosphatidylserine (R01800, EC 2.7.8.8). Catalysed by CDP-diacylglycerol---serine O-phosphatidyltransferase: pssA (PPUBIRD1_2064); CDP-diacylglycerol---serine O-phosphatidyltransferase: PPUBIRD1_0776, pssA_2 (PPUBIRD1_4377).
* L-Serine => L-Tryptophan. L-Serine + Indoleglycerol phosphate <=> L-Tryptophan + D-Glyceraldehyde 3-phosphate + H2O (R02722, EC 4.2.1.20). Catalysed by tryptophan synthase alpha chain: trpA (PPUBIRD1_0110); tryptophan synthase beta chain: trpB (PPUBIRD1_0111).
* D-Glycerate <=> Hydroxypyruvate. D-Glycerate + NAD+ <=> Hydroxypyruvate + NADH + H+ (R01388, EC 1.1.1.29, 1.1.1.81). Catalysed by glycerate dehydrogenase: hprA (PPUBIRD1_0809); glyoxylate/hydroxypyruvate/2-ketogluconate reductase: PPUBIRD1_4298.
* D-Glycerate <=> Hydroxypyruvate. D-Glycerate + NADP+ <=> Hydroxypyruvate + NADPH + H+ (R01392, EC 1.1.1.79, 1.1.1.81). Catalysed by glyoxylate/hydroxypyruvate/2-ketogluconate reductase: PPUBIRD1_4298.
* D-Glycerate => 2-Phospho-D-glycerate. D-Glycerate + ATP <=> 2-Phospho-D-glycerate + ADP (R08572, EC 2.7.1.165). Catalysed by glycerate 2-kinase: PPUBIRD1_2558; glycerate 2-kinase: PPUBIRD1_1556.
* 2-Phospho-D-glycerate <=> 3-Phospho-D-glycerate (R01518, EC 5.4.2.12). Catalysed by 2,3-bisphosphoglycerate-independent phosphoglycerate mutase: pgm (PPUBIRD1_4844).

[Modules complete in this genome]
* Serine biosynthesis, glycerate-3P => serine (M00020)
* Threonine biosynthesis, aspartate => homoserine => threonine (M00018)
* Betaine biosynthesis, choline => betaine (M00555)
* Glycine cleavage system (M00621)
* Betaine degradation, bacteria, betaine => pyruvate (M00975)
